Sulfur metabolism in an organism or community that the file does not name
Subsystem of 1350 (emmaatlls/git_repository_emma), a genome-scale metabolic model of an organism or community that the file does not name. It holds 3 reactions and 2 genes.
The model file names no subsystems; reactions are grouped by the subsystem or pathway that their identifiers have in BiGG, VMH, KEGG or MetaCyc, so a group may be only a fragment of its pathway.

1. Adenosine 5'-phosphosulfate reductase; (APSR), EC 1.8.4.10
   Adenosine 5'-phosphosulfate + Reduced thioredoxin => AMP + 2 H+ + Sulfite + Oxidized thioredoxin  (cytosol)
   Genes: PHODBB_00644 or PHODBB_02212

2. FMNH2 dependent monooxygenase  pentanesulfonate (FDMO5)
   Reduced FMN + O2 + Pentanesulfonate => FMN C17H19N4O9P + H2O + H+ + Pentanal + Sulfite  (cytosol)

3. PAPSSH, EC 3.6.2.2
   2 H+ + Adenosine 3',5'-bisphosphate + Sulfate <=> H2O + 3'-Phosphoadenylyl sulfate  (cytosol)

Genes: PHODBB_00644, PHODBB_02212